One subsystem of AGORA2 Corynebacterium variabile Mu292, a genome-scale metabolic model of Corynebacterium variabile Mu292, version 2.01: 4 reactions and 4 genes.

1. N-acetylglutamate synthase, EC 2.3.1.1
   Acetyl-CoA + L-glutamate -> N-acetyl-L-glutamate(2-) + CoA + H+  (cytosol)
   Genes: CVAR292_RS03395 or CVAR292_RS07175

2. N-acetyl-g-glutamyl-phosphate reductase, EC 1.2.1.38
   2-acetamido-5-oxopentanoate + NADP+ + phosphate <-> N-acetyl-L-gamma-glutamyl phosphate(3-) + H+ + NADPH  (cytosol)
   Genes: CVAR292_RS03390

3. L-Glutamate 5-Semialdehyde Dehydratase (Spontaneous)
   L-Glutamate 5-semialdehyde -> 1-Pyrroline-5-carboxylate + H2O + H+  (cytosol)

4. ornithine carbamoyltransferase, EC 2.1.3.3
   Carbamoyl phosphate + Ornithine <-> L-citrulline + H+ + phosphate  (cytosol)
   Genes: CVAR292_RS03410

Genes: CVAR292_RS03395, CVAR292_RS07175, CVAR292_RS03390, CVAR292_RS03410

Subsystem: Urea cycle